One subsystem of mbry_add_from_modelseed_4 (xinlia/BuildGEM), a genome-scale metabolic model of Methylocystis bryophila: 7 reactions.
The model file names no subsystems; reactions are grouped by the subsystem or pathway that their identifiers have in BiGG, VMH, KEGG or MetaCyc, so a group may be only a fragment of its pathway.

- Glucose-1-phosphate <-> beta-D-Glucose 6-phosphate in the cytosol. alpha-D-glucose 1,6-phosphomutase (EC 5.4.2.2), no gene assigned.
- ATP + D-Glucose -> ADP + H+ + D-glucose-6-phosphate in the cytosol. ATP:D-glucose 6-phosphotransferase (EC 2.7.1.1, 2.7.1.2), no gene assigned.
- Inositol 3-phosphate + H2O -> L-Inositol + Phosphate in the cytosol. 1D-myo-Inositol 3-phosphate phosphohydrolase (EC 3.1.3.25), no gene assigned.
- dTDP-rhamnose + NADP -> dTDP-4-oxo-L-rhamnose + NADPH + H+ in the cytosol. dTDP-6-deoxy-L-mannose:NADP+ 4-oxidoreductase (EC 1.1.1.133), no gene assigned.
- Glucose-1-phosphate + TTP -> PPi + dTDPglucose in the cytosol. dTTP:alpha-D-glucose-1-phosphate thymidylyltransferase (EC 2.7.7.24), no gene assigned.
- dTDPglucose -> H2O + dTDP-4-oxo-6-deoxy-D-glucose in the cytosol. dTDPglucose 4,6-hydro-lyase (EC 4.2.1.46), no gene assigned.
- dTDP-4-oxo-6-deoxy-D-glucose -> dTDP-4-oxo-L-rhamnose in the cytosol. dTDP-4-dehydro-6-deoxy-D-glucose 3,5-epimerase (EC 5.1.3.13), no gene assigned.

Subsystem: Streptomycin biosynthesis